# alpha-Linolenic acid metabolism - Bacillus thuringiensis serovar kurstaki HD-1
KEGG pathway bthi00592
Organism: Bacillus thuringiensis serovar kurstaki HD-1 (Prokaryotes > Bacteria > Bacilli > Bacillus)
Projected from a reference pathway through KEGG orthologs, so not all of it need apply to this organism.
Class: Metabolism > Lipid metabolism

## Reactions
  3-Oxo-OPC8-CoA => OPC6-CoA. OPC6-CoA + Acetyl-CoA <=> CoA + 3-Oxo-OPC8-CoA (R07891, EC 2.3.1.16). Catalysed by acetyl-CoA acyltransferase: BTK_26540.
  3-Oxo-OPC6-CoA => OPC4-CoA. OPC4-CoA + Acetyl-CoA <=> CoA + 3-Oxo-OPC6-CoA (R07895, EC 2.3.1.16). Catalysed by acetyl-CoA acyltransferase: BTK_26540.
  3-Oxo-OPC4-CoA => (+)-7-Isojasmonic acid CoA. (+)-7-Isojasmonic acid CoA + Acetyl-CoA <=> CoA + 3-Oxo-OPC4-CoA (R07899, EC 2.3.1.16). Catalysed by acetyl-CoA acyltransferase: BTK_26540.
